One subsystem of R. opacus model B (LBLQMM/RhodococcusGSM), a genome-scale metabolic model of an organism or community that the file does not name: 224 reactions and 183 genes (part 2 of 2).
The model file names no subsystems; reactions are grouped by the subsystem or pathway that their identifiers have in BiGG, VMH, KEGG or MetaCyc, so a group may be only a fragment of its pathway.

121. Lactose transport via proton aniport (periplasm)
   Lactose [cytosol] + H+ [periplasm] => H+ [cytosol] + Lactose [periplasm]
   Genes: WP_005239871.1 or WP_025431793.1

122. L-leucine transport via ABC system (periplasm)
   ATP [cytosol] + H2O [cytosol] + L-Leucine [periplasm] => ADP [cytosol] + H+ [cytosol] + L-Leucine [cytosol] + Phosphate [cytosol]
   Genes: WP_025432387.1 or (WP_005244316.1 and WP_005244318.1) or (WP_005244318.1 and WP_005244465.1) or (WP_005251836.1 and WP_025431853.1) or (WP_005244312.1 and WP_005244316.1 and WP_005244465.1) or (WP_005244316.1 and WP_005244318.1 and WP_005244465.1) or (WP_005244314.1 and WP_005244316.1 and WP_005244318.1 and WP_025431853.1) or (WP_005247450.1 and WP_005247455.1 and WP_005247457.1 and WP_025432851.1 and WP_025432852.1)

123. L-lactate reversible transport via proton symport (periplasm)
   H+ [periplasm] + L-Lactate [periplasm] <=> H+ [cytosol] + L-Lactate [cytosol]
   Genes: WP_025432372.1

124. D-Malate transport via proton symport (2 H) (periplasm)
   2 H+ [periplasm] + D-Malate [periplasm] => 2 H+ [cytosol] + D-Malate [cytosol]
   Genes: WP_005244433.1 or WP_005251008.1

125. Malate transport via proton symport (2 H) (periplasm)
   2 H+ [periplasm] + L-Malate [periplasm] => 2 H+ [cytosol] + L-Malate [cytosol]
   Genes: WP_005244433.1 or WP_005251008.1

126. Maltose transport via ABC system (periplasm), EC 3.6.3.19
   ATP [cytosol] + H2O [cytosol] + Maltose [periplasm] => ADP [cytosol] + H+ [cytosol] + Maltose [cytosol] + Phosphate [cytosol]
   Genes: (WP_005248578.1 and WP_025432775.1) or (WP_005248578.1 and WP_025433613.1) or (WP_005249637.1 and WP_025432775.1)

127. Maltohexaose transport via ABC system (periplasm)
   ATP [cytosol] + H2O [cytosol] + Maltohexaose [periplasm] => ADP [cytosol] + H+ [cytosol] + Maltohexaose [cytosol] + Phosphate [cytosol]
   Genes: (WP_005248578.1 and WP_025432775.1) or (WP_005248578.1 and WP_025433613.1) or (WP_005249637.1 and WP_025432775.1)

128. Maltose transport via PEP:Pyr PTS (periplasm)
   Phosphoenolpyruvate [cytosol] + Maltose [periplasm] => Maltose 6'-phosphate [cytosol] + Pyruvate [cytosol]
   Genes: WP_005252852.1 or (WP_005252852.1 and WP_025432990.1)

129. Manganese (Mn+2) transport in via proton symport (periplasm)
   H+ [periplasm] + Mn2+ [periplasm] => H+ [cytosol] + Mn2+ [cytosol]
   Genes: WP_005243961.1 or WP_037182467.1 or (WP_005246096.1 and WP_025432560.1 and WP_187300223.1)

130. XYLtpp
   M-Xylene [periplasm] <=> M-Xylene [cytosol]

131. Nitrate transport via ABC system (periplasm), EC 3.6.3.26
   ATP [cytosol] + H2O [cytosol] + Nitrate [periplasm] => ADP [cytosol] + H+ [cytosol] + Nitrate [cytosol] + Phosphate [cytosol]
   Genes: WP_025433347.1

132. Nitrate transport in via proton symport (periplasm)
   H+ [periplasm] + Nitrate [periplasm] => H+ [cytosol] + Nitrate [cytosol]
   Genes: WP_005243363.1

133. Oxaloacetate transport via proton symport 2 H  periplasm
   2 H+ [periplasm] + Oxaloacetate [periplasm] => 2 H+ [cytosol] + Oxaloacetate [cytosol]
   Genes: WP_005244433.1 or WP_005251008.1 or WP_005252174.1

134. Ornithine transport via ABC system (periplasm), EC 3.6.3.21
   ATP [cytosol] + H2O [cytosol] + Ornithine [periplasm] => ADP [cytosol] + H+ [cytosol] + Ornithine [cytosol] + Phosphate [cytosol]
   Genes: WP_179443303.1 or (WP_005242885.1 and WP_179443303.1) or (WP_005247430.1 and WP_164709508.1) or (WP_005247430.1 and WP_179443303.1)

135. Orotate transport via proton symport (2 H) (periplasm)
   2 H+ [periplasm] + Orotate [periplasm] => 2 H+ [cytosol] + Orotate [cytosol]
   Genes: WP_005244433.1 or WP_005251008.1

136. Phosphatidate transport via ABC system (n-C12:0, periplasm)
   ATP [cytosol] + H2O [cytosol] + 1,2-didodecanoyl-sn-glycerol 3-phosphate [cytosol] => ADP [cytosol] + H+ [cytosol] + Phosphate [cytosol] + 1,2-didodecanoyl-sn-glycerol 3-phosphate [periplasm]
   Genes: WP_005239412.1 or WP_005248726.1

137. Phosphatidate transport via ABC system (n-C14:0, periplasm)
   ATP [cytosol] + H2O [cytosol] + 1,2-ditetradecanoyl-sn-glycerol 3-phosphate [cytosol] => ADP [cytosol] + H+ [cytosol] + Phosphate [cytosol] + 1,2-ditetradecanoyl-sn-glycerol 3-phosphate [periplasm]
   Genes: WP_005239412.1 or WP_005248726.1

138. Phosphatidate transport via ABC system (n-C14:1, periplasm)
   ATP [cytosol] + H2O [cytosol] + 1,2-ditetradec-7-enoyl-sn-glycerol 3-phosphate [cytosol] => ADP [cytosol] + H+ [cytosol] + Phosphate [cytosol] + 1,2-ditetradec-7-enoyl-sn-glycerol 3-phosphate [periplasm]
   Genes: WP_005239412.1 or WP_005248726.1

139. Phosphatidate transport via ABC system (n-C16:0, periplasm)
   ATP [cytosol] + H2O [cytosol] + 1,2-dihexadecanoyl-sn-glycerol 3-phosphate [cytosol] => ADP [cytosol] + H+ [cytosol] + Phosphate [cytosol] + 1,2-dihexadecanoyl-sn-glycerol 3-phosphate [periplasm]
   Genes: WP_005239412.1 or WP_005248726.1

140. Phosphatidate transport via ABC system (n-C16:1, periplasm)
   ATP [cytosol] + H2O [cytosol] + 1,2-dihexadec-9-enoyl-sn-glycerol 3-phosphate [cytosol] => ADP [cytosol] + H+ [cytosol] + Phosphate [cytosol] + 1,2-dihexadec-9-enoyl-sn-glycerol 3-phosphate [periplasm]
   Genes: WP_005239412.1 or WP_005248726.1

141. Phosphatidate transport via ABC system (n-C18:0, periplasm)
   ATP [cytosol] + H2O [cytosol] + 1,2-dioctadecanoyl-sn-glycerol 3-phosphate [cytosol] => ADP [cytosol] + H+ [cytosol] + Phosphate [cytosol] + 1,2-dioctadecanoyl-sn-glycerol 3-phosphate [periplasm]
   Genes: WP_005239412.1 or WP_005248726.1

142. Phosphatidate transport via ABC system (n-C18:1, periplasm)
   ATP [cytosol] + H2O [cytosol] + 1,2-dioctadec-11-enoyl-sn-glycerol 3-phosphate [cytosol] => ADP [cytosol] + H+ [cytosol] + Phosphate [cytosol] + 1,2-dioctadec-11-enoyl-sn-glycerol 3-phosphate [periplasm]
   Genes: WP_005239412.1 or WP_005248726.1

143. Phosphatidylethanolamine transport via ABC system (n-C12:0, periplasm)
   ATP [cytosol] + H2O [cytosol] + Phosphatidylethanolamine (didodecanoyl, n-C12:0) [cytosol] => ADP [cytosol] + H+ [cytosol] + Phosphate [cytosol] + Phosphatidylethanolamine (didodecanoyl, n-C12:0) [periplasm]
   Genes: WP_005239412.1 or WP_005248726.1

144. Phosphatidylethanolamine transport via ABC system (n-C14:0, periplasm)
   ATP [cytosol] + H2O [cytosol] + Phosphatidylethanolamine (ditetradecanoyl, n-C14:0) [cytosol] => ADP [cytosol] + H+ [cytosol] + Phosphate [cytosol] + Phosphatidylethanolamine (ditetradecanoyl, n-C14:0) [periplasm]
   Genes: WP_005239412.1 or WP_005248726.1

145. Phosphatidylethanolamine transport via ABC system (n-C14:1, periplasm)
   ATP [cytosol] + H2O [cytosol] + Phosphatidylethanolamine (ditetradec-7-enoyl, n-C14:1) [cytosol] => ADP [cytosol] + H+ [cytosol] + Phosphate [cytosol] + Phosphatidylethanolamine (ditetradec-7-enoyl, n-C14:1) [periplasm]
   Genes: WP_005239412.1 or WP_005248726.1

146. Phosphatidylethanolamine transport via ABC system (n-C16:0, periplasm)
   ATP [cytosol] + H2O [cytosol] + Phosphatidylethanolamine (dihexadecanoyl, n-C16:0) [cytosol] => ADP [cytosol] + H+ [cytosol] + Phosphate [cytosol] + Phosphatidylethanolamine (dihexadecanoyl, n-C16:0) [periplasm]
   Genes: WP_005239412.1 or WP_005248726.1

147. Phosphatidylethanolamine transport via ABC system (n-C16:1, periplasm)
   ATP [cytosol] + H2O [cytosol] + Phosphatidylethanolamine (dihexadec-9enoyl, n-C16:1) [cytosol] => ADP [cytosol] + H+ [cytosol] + Phosphate [cytosol] + Phosphatidylethanolamine (dihexadec-9enoyl, n-C16:1) [periplasm]
   Genes: WP_005239412.1 or WP_005248726.1

148. Phosphatidylethanolamine transport via ABC system (n-C18:0, periplasm)
   ATP [cytosol] + H2O [cytosol] + Phosphatidylethanolamine (dioctadecanoyl, n-C18:0) [cytosol] => ADP [cytosol] + H+ [cytosol] + Phosphate [cytosol] + Phosphatidylethanolamine (dioctadecanoyl, n-C18:0) [periplasm]
   Genes: WP_005239412.1 or WP_005248726.1

149. Phosphatidylethanolamine transport via ABC system (n-C18:1, periplasm)
   ATP [cytosol] + H2O [cytosol] + Phosphatidylethanolamine (dioctadec-11-enoyl, n-C18:1) [cytosol] => ADP [cytosol] + H+ [cytosol] + Phosphate [cytosol] + Phosphatidylethanolamine (dioctadec-11-enoyl, n-C18:1) [periplasm]
   Genes: WP_005239412.1 or WP_005248726.1

150. Phosphatidylglycerol transport via ABC system (n-C12:0, periplasm)
   ATP [cytosol] + H2O [cytosol] + Phosphatidylglycerol (didodecanoyl, n-C12:0) [cytosol] => ADP [cytosol] + H+ [cytosol] + Phosphate [cytosol] + Phosphatidylglycerol (didodecanoyl, n-C12:0) [periplasm]
   Genes: WP_005239412.1 or WP_005248726.1

151. Phosphatidylglycerol transport via ABC system (n-C14:0, periplasm)
   ATP [cytosol] + H2O [cytosol] + Phosphatidylglycerol (ditetradecanoyl, n-C14:0) [cytosol] => ADP [cytosol] + H+ [cytosol] + Phosphate [cytosol] + Phosphatidylglycerol (ditetradecanoyl, n-C14:0) [periplasm]
   Genes: WP_005239412.1 or WP_005248726.1

152. Phosphatidylglycerol transport via ABC system (n-C14:1, periplasm)
   ATP [cytosol] + H2O [cytosol] + Phosphatidylglycerol (ditetradec-7-enoyl, n-C14:1) [cytosol] => ADP [cytosol] + H+ [cytosol] + Phosphate [cytosol] + Phosphatidylglycerol (ditetradec-7-enoyl, n-C14:1) [periplasm]
   Genes: WP_005239412.1 or WP_005248726.1

153. Phosphatidylglycerol transport via ABC system (n-C16:0, periplasm)
   ATP [cytosol] + H2O [cytosol] + Phosphatidylglycerol (dihexadecanoyl, n-C16:0) [cytosol] => ADP [cytosol] + H+ [cytosol] + Phosphate [cytosol] + Phosphatidylglycerol (dihexadecanoyl, n-C16:0) [periplasm]
   Genes: WP_005239412.1 or WP_005248726.1

154. Phosphatidylglycerol transport via ABC system (n-C16:1, periplasm)
   ATP [cytosol] + H2O [cytosol] + Phosphatidylglycerol (dihexadec-9-enoyl, n-C16:1) [cytosol] => ADP [cytosol] + H+ [cytosol] + Phosphate [cytosol] + Phosphatidylglycerol (dihexadec-9-enoyl, n-C16:1) [periplasm]
   Genes: WP_005239412.1 or WP_005248726.1

155. Phosphatidylglycerol transport via ABC system (n-C18:0, periplasm)
   ATP [cytosol] + H2O [cytosol] + Phosphatidylglycerol (dioctadecanoyl, n-C18:0) [cytosol] => ADP [cytosol] + H+ [cytosol] + Phosphate [cytosol] + Phosphatidylglycerol (dioctadecanoyl, n-C18:0) [periplasm]
   Genes: WP_005239412.1 or WP_005248726.1

156. Phosphatidylglycerol transport via ABC system (n-C18:1, periplasm)
   ATP [cytosol] + H2O [cytosol] + Phosphatidylglycerol (dioctadec-11-enoyl, n-C18:1) [cytosol] => ADP [cytosol] + H+ [cytosol] + Phosphate [cytosol] + Phosphatidylglycerol (dioctadec-11-enoyl, n-C18:1) [periplasm]
   Genes: WP_005239412.1 or WP_005248726.1

157. Phosphatidylglycerophosphate transport via ABC system (n-C12:0, periplasm)
   ATP [cytosol] + H2O [cytosol] + Phosphatidylglycerophosphate (didodecanoyl, n-C12:0) [cytosol] => ADP [cytosol] + H+ [cytosol] + Phosphate [cytosol] + Phosphatidylglycerophosphate (didodecanoyl, n-C12:0) [periplasm]
   Genes: WP_005239412.1 or WP_005248726.1

158. Phosphatidylglycerophosphate transport via ABC system (n-C14:0, periplasm)
   ATP [cytosol] + H2O [cytosol] + Phosphatidylglycerophosphate (ditetradecanoyl, n-C14:0) [cytosol] => ADP [cytosol] + H+ [cytosol] + Phosphate [cytosol] + Phosphatidylglycerophosphate (ditetradecanoyl, n-C14:0) [periplasm]
   Genes: WP_005239412.1 or WP_005248726.1

159. Phosphatidylglycerophosphate transport via ABC system (n-C14:1, periplasm)
   ATP [cytosol] + H2O [cytosol] + Phosphatidylglycerophosphate (ditetradec-7-enoyl, n-C14:1) [cytosol] => ADP [cytosol] + H+ [cytosol] + Phosphate [cytosol] + Phosphatidylglycerophosphate (ditetradec-7-enoyl, n-C14:1) [periplasm]
   Genes: WP_005239412.1 or WP_005248726.1

160. Phosphatidylglycerophosphate transport via ABC system (n-C16:0, periplasm)
   ATP [cytosol] + H2O [cytosol] + Phosphatidylglycerophosphate (dihexadecanoyl, n-C16:0) [cytosol] => ADP [cytosol] + H+ [cytosol] + Phosphate [cytosol] + Phosphatidylglycerophosphate (dihexadecanoyl, n-C16:0) [periplasm]
   Genes: WP_005239412.1 or WP_005248726.1

161. Phosphatidylglycerophosphate transport via ABC system (n-C16:1, periplasm)
   ATP [cytosol] + H2O [cytosol] + Phosphatidylglycerophosphate (dihexadec-9-enoyl, n-C16:1) [cytosol] => ADP [cytosol] + H+ [cytosol] + Phosphate [cytosol] + Phosphatidylglycerophosphate (dihexadec-9-enoyl, n-C16:1) [periplasm]
   Genes: WP_005239412.1 or WP_005248726.1

162. Phosphatidylglycerophosphate transport via ABC system (n-C18:0, periplasm)
   ATP [cytosol] + H2O [cytosol] + Phosphatidylglycerophosphate (dioctadecanoyl, n-C18:0) [cytosol] => ADP [cytosol] + H+ [cytosol] + Phosphate [cytosol] + Phosphatidylglycerophosphate (dioctadecanoyl, n-C18:0) [periplasm]
   Genes: WP_005239412.1 or WP_005248726.1

163. Phosphatidylglycerophosphate transport via ABC system (n-C18:1, periplasm)
   ATP [cytosol] + H2O [cytosol] + Phosphatidylglycerophosphate (dioctadec-11-enoyl, n-C18:1) [cytosol] => ADP [cytosol] + H+ [cytosol] + Phosphate [cytosol] + Phosphatidylglycerophosphate (dioctadec-11-enoyl, n-C18:1) [periplasm]
   Genes: WP_005239412.1 or WP_005248726.1

164. Protoheme transport via ABC system (periplasm), EC 3.6.3.41
   ATP [cytosol] + H2O [cytosol] + Protoheme [cytosol] => ADP [cytosol] + H+ [cytosol] + Phosphate [cytosol] + Protoheme [periplasm]
   Genes: WP_005239346.1 or (WP_005240999.1 and WP_005248719.1)

165. L-phenylalanine reversible transport via proton symport (periplasm)
   H+ [periplasm] + L-Phenylalanine [periplasm] <=> H+ [cytosol] + L-Phenylalanine [cytosol]
   Genes: WP_005246692.1 or WP_005250611.1

166. H+/Propionate symporter (periplasm)
   H+ [periplasm] + Propionate (n-C3:0) [periplasm] => H+ [cytosol] + Propionate (n-C3:0) [cytosol]
   Genes: WP_005243991.1

167. Na+/Propionate symporter (periplasm)
   Sodium [periplasm] + Propionate (n-C3:0) [periplasm] => Sodium [cytosol] + Propionate (n-C3:0) [cytosol]
   Genes: WP_005243991.1

168. L-proline transport via ABC system (periplasm)
   ATP [cytosol] + H2O [cytosol] + L-Proline [periplasm] => ADP [cytosol] + H+ [cytosol] + Phosphate [cytosol] + L-Proline [cytosol]
   Genes: WP_025432387.1 or (WP_005247765.1 and WP_005247768.1) or (WP_005247765.1 and WP_005247766.1 and WP_005247768.1) or (WP_005247450.1 and WP_005247455.1 and WP_005247457.1 and WP_025432851.1 and WP_025432852.1)

169. L-proline reversible transport via proton symport (periplasm)
   H+ [periplasm] + L-Proline [periplasm] <=> H+ [cytosol] + L-Proline [cytosol]
   Genes: WP_005246692.1 or WP_005261289.1

170. L-Prolinylglycine (Pro-Gly) transport via ABC system (periplasm)
   ATP [cytosol] + H2O [cytosol] + L-Prolinylglycine [periplasm] => ADP [cytosol] + H+ [cytosol] + Phosphate [cytosol] + L-Prolinylglycine [cytosol]
   Genes: (WP_005237762.1 and WP_005237763.1 and WP_025433508.1) or (WP_005237762.1 and WP_005237763.1 and WP_005248477.1 and WP_025433508.1) or (WP_005237762.1 and WP_005237763.1 and WP_025433508.1 and WP_050983264.1) or (WP_005237762.1 and WP_005237763.1 and WP_005248477.1 and WP_025431616.1 and WP_025433508.1)

171. Putrescine transport via ABC system (periplasm), EC 3.6.3.31
   ATP [cytosol] + H2O [cytosol] + Putrescine [periplasm] => ADP [cytosol] + H+ [cytosol] + Phosphate [cytosol] + Putrescine [cytosol]
   Genes: WP_005240577.1 or WP_005242646.1 or WP_005248970.1 or WP_005250166.1 or WP_025433613.1 or (WP_005240574.1 and WP_005240577.1) or (WP_005240574.1 and WP_025433613.1) or (WP_005240575.1 and WP_005248970.1) or (WP_005240575.1 and WP_005250166.1) or (WP_005238200.1 and WP_005240574.1 and WP_005240577.1)

172. Putrescine transport in via proton symport
   H+ [periplasm] + Putrescine [periplasm] => H+ [cytosol] + Putrescine [cytosol]
   Genes: WP_005250142.1

173. P XYLtpp
   P-methyltoluene [periplasm] <=> P-methyltoluene [cytosol]

174. Pyridoxamine import
   Pyridoxamine [periplasm] => Pyridoxamine [cytosol]

175. Pyruvate transport via sodium symport
   Sodium [periplasm] + Pyruvate [periplasm] => Sodium [cytosol] + Pyruvate [cytosol]
   Genes: WP_005243991.1

176. D-ribose transport via ABC system (periplasm), EC 3.6.3.17
   ATP [cytosol] + H2O [cytosol] + D-Ribose [periplasm] => ADP [cytosol] + H+ [cytosol] + Phosphate [cytosol] + D-Ribose [cytosol]
   Genes: WP_005244464.1 or WP_005248813.1 or WP_005248814.1 or WP_025432119.1 or WP_025433359.1 or WP_025433360.1 or (WP_005242938.1 and WP_005248814.1) or (WP_005243476.1 and WP_025431785.1) or (WP_005243514.1 and WP_025433360.1) or (WP_005244464.1 and WP_025433360.1) or (WP_005248813.1 and WP_025432119.1) or (WP_005250502.1 and WP_025433360.1) or (WP_005242938.1 and WP_005242941.1 and WP_005248814.1) or (WP_005242941.1 and WP_005248814.1 and WP_025433542.1)

177. Salmochelin S4 transport via ABC system periplasm
   ATP [cytosol] + H2O [cytosol] + Salmochelin-S4 [cytosol] => ADP [cytosol] + H+ [cytosol] + Phosphate [cytosol] + Salmochelin-S4 [periplasm]
   Genes: WP_005244164.1

178. Salicin transport via PEPPyr  periplasm
   Phosphoenolpyruvate [cytosol] + Salicin [periplasm] => Pyruvate [cytosol] + Salicin 6-phosphate [cytosol]
   Genes: WP_025433305.1

179. L-serine reversible transport via proton symport (periplasm)
   H+ [periplasm] + L-Serine [periplasm] <=> H+ [cytosol] + L-Serine [cytosol]

180. Shikimate transport in via proton symport (periplasm)
   H+ [periplasm] + Shikimate [periplasm] => H+ [cytosol] + Shikimate [cytosol]
   Genes: WP_005249202.1 or WP_025433246.1

181. Sulfite transport via ABC system (periplasm)
   ATP [cytosol] + H2O [cytosol] + Sulfite [periplasm] => ADP [cytosol] + H+ [cytosol] + Phosphate [cytosol] + Sulfite [cytosol]
   Genes: WP_085990787.1

182. Sucrose transport via PEP:Pyr  (periplasm)
   Phosphoenolpyruvate [cytosol] + Sucrose [periplasm] => Pyruvate [cytosol] + Sucrose 6-phosphate [cytosol]
   Genes: WP_005252852.1 and WP_025432990.1

183. Sulfoacetate transport via ABC system (periplasm)
   ATP [cytosol] + H2O [cytosol] + Sulfoacetate [periplasm] => ADP [cytosol] + H+ [cytosol] + Phosphate [cytosol] + Sulfoacetate [cytosol]
   Genes: WP_005240904.1 or WP_025433455.1 or (WP_005240904.1 and WP_005244169.1) or (WP_005240904.1 and WP_025432639.1) or (WP_005240905.1 and WP_005244194.1) or (WP_005244174.1 and WP_025432639.1) or (WP_005240904.1 and WP_005244174.1 and WP_025432639.1) or (WP_005240904.1 and WP_005246633.1 and WP_025432639.1) or (WP_005244176.1 and WP_005246633.1 and WP_025432639.1)

184. D Tartrate facilitated transport periplasm
   D-tartrate [periplasm] <=> D-tartrate [cytosol]

185. Thymidine transport in via proton symport (periplasm)
   H+ [periplasm] + Thymidine [periplasm] <=> H+ [cytosol] + Thymidine [cytosol]
   Genes: WP_143767469.1

186. Trehalose transport via PEP:Pyr PTS (periplasm), EC 2.7.1.69
   Phosphoenolpyruvate [cytosol] + Trehalose [periplasm] => Pyruvate [cytosol] + Alpha,alpha'-Trehalose 6-phosphate [cytosol]
   Genes: WP_005252852.1 or (WP_005252852.1 and WP_025432990.1)

187. L-tryptophan reversible transport via proton symport (periplasm)
   H+ [periplasm] + L-Tryptophan [periplasm] <=> H+ [cytosol] + L-Tryptophan [cytosol]
   Genes: WP_005250611.1

188. L-tyrosine reversible transport via proton symport (periplasm)
   H+ [periplasm] + L-Tyrosine [periplasm] <=> H+ [cytosol] + L-Tyrosine [cytosol]
   Genes: WP_005246692.1 or WP_005250611.1

189. UHBZ1t LPAREN pp RPAREN
   H+ [periplasm] + 4-Hydroxybenzoate [periplasm] <=> 4-Hydroxybenzoate [cytosol] + H+ [cytosol]
   Genes: WP_080578199.1

190. Uracil transport in via proton symport (periplasm)
   H+ [periplasm] + Uracil [periplasm] => H+ [cytosol] + Uracil [cytosol]
   Genes: WP_187300167.1

191. Urea transport via facilitate diffusion (periplasm)
   Urea [periplasm] <=> Urea [cytosol]

192. Uridine transport in via proton symport (periplasm)
   H+ [periplasm] + Uridine [periplasm] <=> H+ [cytosol] + Uridine [cytosol]
   Genes: WP_143767469.1

193. L-valine transport via ABC system (periplasm)
   ATP [cytosol] + H2O [cytosol] + L-Valine [periplasm] => ADP [cytosol] + H+ [cytosol] + Phosphate [cytosol] + L-Valine [cytosol]
   Genes: WP_025432387.1 or (WP_005244316.1 and WP_005244318.1) or (WP_005244318.1 and WP_005244465.1) or (WP_005251836.1 and WP_025431853.1) or (WP_005244312.1 and WP_005244316.1 and WP_005244465.1) or (WP_005244316.1 and WP_005244318.1 and WP_005244465.1) or (WP_005244314.1 and WP_005244316.1 and WP_005244318.1 and WP_025431853.1)

194. L-valine reversible transport via proton symport (periplasm)
   H+ [periplasm] + L-Valine [periplasm] <=> H+ [cytosol] + L-Valine [cytosol]

195. Vanillateproton symport transport
   H+ [periplasm] + Vanillate [periplasm] <=> H+ [cytosol] + Vanillate [cytosol]
   Genes: WP_005250559.1

196. Vanillinproton symport transport
   H+ [periplasm] + Vanillin [periplasm] <=> H+ [cytosol] + Vanillin [cytosol]
   Genes: WP_005250559.1

197. D-xylose transport via ABC system (periplasm)
   ATP [cytosol] + H2O [cytosol] + D-Xylose [periplasm] => ADP [cytosol] + H+ [cytosol] + Phosphate [cytosol] + D-Xylose [cytosol]
   Genes: WP_005242940.1 or WP_037180788.1 or (WP_005242940.1 and WP_037180788.1) or (WP_005244464.1 and WP_037180788.1)

198. D-xylose transport in via proton symport (periplasm)
   H+ [periplasm] + D-Xylose [periplasm] => H+ [cytosol] + D-Xylose [cytosol]
   Genes: WP_025433533.1

199. L-arabinose transport via ABC system (periplasm), EC 3.6.3.17
   ATP [cytosol] + H2O [cytosol] + L-Arabinose [periplasm] => ADP [cytosol] + L-Arabinose [cytosol] + H+ [cytosol] + Phosphate [cytosol]
   Genes: WP_005243476.1 or WP_025433359.1 or (WP_005248812.1 and WP_025433359.1)

200. L-arabinose transport via proton antiport (periplasm)
   L-Arabinose [cytosol] + H+ [periplasm] => H+ [cytosol] + L-Arabinose [periplasm]
   Genes: WP_005239871.1 or WP_025431793.1

201. L-arginine transport via ABC system (periplasm), EC 3.6.3.21
   ATP [cytosol] + H2O [cytosol] + L-Arginine [periplasm] => ADP [cytosol] + L-Arginine [cytosol] + H+ [cytosol] + Phosphate [cytosol]
   Genes: WP_005249622.1 or WP_025432387.1 or WP_179443303.1 or (WP_005242885.1 and WP_179443303.1) or (WP_005245037.1 and WP_005249629.1) or (WP_005247430.1 and WP_164709508.1) or (WP_005247430.1 and WP_179443303.1) or (WP_005247432.1 and WP_005249629.1) or (WP_005255435.1 and WP_164709508.1)

202. Arginine/agmatine antiport (periplasm)
   Agmatine [cytosol] + L-Arginine [periplasm] <=> L-Arginine [cytosol] + Agmatine [periplasm]
   Genes: WP_005252423.1

203. L-arginine transport out via proton antiport (cytoplasm to periplasm)
   L-Arginine [cytosol] + H+ [periplasm] => H+ [cytosol] + L-Arginine [periplasm]
   Genes: WP_025433626.1

204. Arsenate reversible transport via symport (periplasm)
   H+ [periplasm] + Arsenate [periplasm] <=> Arsenate [cytosol] + H+ [cytosol]

205. Arsenate transporter via sodium antiport (periplasm)
   Arsenate [cytosol] + Sodium [periplasm] => Sodium [cytosol] + Arsenate [periplasm]
   Genes: WP_005249897.1

206. Citrate transport via succinate antiport (periplasm)
   Succinate [cytosol] + Citrate [periplasm] => Citrate [cytosol] + Succinate [periplasm]
   Genes: WP_005250457.1

207. Succinate transport via proton symport (2 H) (periplasm)
   2 H+ [periplasm] + Succinate [periplasm] => 2 H+ [cytosol] + Succinate [cytosol]
   Genes: WP_005244433.1 or WP_005251008.1

208. Tartrate/succinate antiporter (periplasm)
   Succinate [cytosol] + L-tartrate [periplasm] <=> L-tartrate [cytosol] + Succinate [periplasm]
   Genes: WP_005250457.1

209. Chromate transport via ABC system (periplasm)
   ATP [cytosol] + H2O [cytosol] + Chromate [periplasm] => ADP [cytosol] + H+ [cytosol] + Phosphate [cytosol] + Chromate [cytosol]
   Genes: WP_085990787.1

210. Chromate transport out via proton antiport (cytoplasm to periplasm)
   H+ [periplasm] + Chromate [cytosol] => H+ [cytosol] + Chromate [periplasm]
   Genes: WP_005245512.1

211. L-cysteine uptake via ABC system (periplasm), EC 3.6.3.21
   ATP [cytosol] + H2O [cytosol] + L-Cysteine [periplasm] => ADP [cytosol] + L-Cysteine [cytosol] + H+ [cytosol] + Phosphate [cytosol]
   Genes: WP_005242882.1 and WP_025433179.1 and WP_164709508.1

212. L-cysteine export via facilitated transport
   L-Cysteine [cytosol] => L-Cysteine [periplasm]
   Genes: WP_025431693.1

213. D-arabinose transport via ABC system (periplasm)
   ATP [cytosol] + H2O [cytosol] + D Arabinose [periplasm] => ADP [cytosol] + H+ [cytosol] + Phosphate [cytosol] + D Arabinose [cytosol]
   Genes: WP_005243476.1 or WP_025433359.1

214. D-arabinose transport via proton antiport (periplasm)
   H+ [periplasm] + D Arabinose [cytosol] => H+ [cytosol] + D Arabinose [periplasm]
   Genes: WP_005249330.1 or WP_025431793.1

215. Glutathione export via ABC system (cytoplasm to periplasm)
   ATP [cytosol] + Reduced glutathione [cytosol] + H2O [cytosol] => ADP [cytosol] + H+ [cytosol] + Phosphate [cytosol] + Reduced glutathione [periplasm]

216. Reduced glutathione via ABC system (periplasm)
   ATP [cytosol] + H2O [cytosol] + Reduced glutathione [periplasm] => ADP [cytosol] + Reduced glutathione [cytosol] + H+ [cytosol] + Phosphate [cytosol]
   Genes: (WP_005238097.1 and WP_005248476.1 and WP_005251668.1) or (WP_005238097.1 and WP_005251668.1 and WP_005252514.1) or (WP_005238097.1 and WP_005251668.1 and WP_025433059.1) or (WP_005238097.1 and WP_005248476.1 and WP_005251668.1 and WP_025433059.1) or (WP_005238097.1 and WP_005251668.1 and WP_005252514.1 and WP_025433059.1) or (WP_005238097.1 and WP_005251668.1 and WP_005252514.1 and WP_025433178.1)

217. L-lysine transport via ABC system (periplasm), EC 3.6.3.21
   ATP [cytosol] + H2O [cytosol] + L-Lysine [periplasm] => ADP [cytosol] + H+ [cytosol] + L-Lysine [cytosol] + Phosphate [cytosol]
   Genes: WP_179443303.1 or (WP_005242885.1 and WP_179443303.1) or (WP_005247430.1 and WP_164709508.1) or (WP_005247430.1 and WP_179443303.1) or (WP_005250338.1 and WP_025432387.1) or (WP_005255435.1 and WP_164709508.1) or (WP_005247430.1 and WP_005247432.1 and WP_005251656.1)

218. L-lysine transport out via proton antiport (cytoplasm to periplasm)
   L-Lysine [cytosol] + H+ [periplasm] => H+ [cytosol] + L-Lysine [periplasm]
   Genes: WP_005244212.1 or WP_025433626.1

219. Melibiose transport in via symport (periplasm)
   H+ [periplasm] + Melibiose [periplasm] => H+ [cytosol] + Melibiose [cytosol]
   Genes: WP_005237796.1

220. Melibiose transport in via antiport (periplasm)
   Melibiose [cytosol] + H+ [periplasm] => H+ [cytosol] + Melibiose [periplasm]
   Genes: WP_005239871.1 or WP_025431793.1

221. Spermidine transport via ABC system (periplasm), EC 3.6.3.31
   ATP [cytosol] + H2O [cytosol] + Spermidine [periplasm] => ADP [cytosol] + H+ [cytosol] + Phosphate [cytosol] + Spermidine [cytosol]
   Genes: WP_005242646.1 or WP_005248970.1 or WP_025433613.1 or (WP_005240574.1 and WP_025433613.1)

222. Spermidine transport out via proton antiport (periplasm)
   Spermidine [cytosol] + H+ [periplasm] => H+ [cytosol] + Spermidine [periplasm]
   Genes: WP_005250819.1

223. L-threonine transport via ABC system (periplasm)
   ATP [cytosol] + H2O [cytosol] + L-Threonine [periplasm] => ADP [cytosol] + H+ [cytosol] + Phosphate [cytosol] + L-Threonine [cytosol]
   Genes: (WP_005244316.1 and WP_005244318.1) or (WP_005244318.1 and WP_005244465.1) or (WP_005244312.1 and WP_005244316.1 and WP_005244465.1) or (WP_005244316.1 and WP_005244318.1 and WP_005244465.1)

224. L-threonine efflux transport via proton antiport (periplasm)
   L-Threonine [cytosol] + H+ [periplasm] => H+ [cytosol] + L-Threonine [periplasm]
   Genes: WP_005252174.1

Subsystem: Transport, Inner Membrane